Pathway: Glutathione metabolism - Paenibacillus sp. JNUCC32
KEGG pathway pajn00480
Organism: Paenibacillus sp. JNUCC32 (Prokaryotes > Bacteria > Bacilli > Paenibacillus)
The steps and any description are KEGG's general ones. This genome's genes are matched to them by orthology.
Only part of this genome's gene assignments is listed here.
Class: Metabolism > Metabolism of other amino acids

## Reactions
* 5-Oxoproline => L-Glutamate. ATP + 5-Oxoproline + 2 H2O <=> ADP + Orthophosphate + L-Glutamate (R00251, EC 3.5.2.9). Catalysed by 5-oxoprolinase (ATP-hydrolysing) subunit A: JNUCC32_06750.
* NADP+ => NADPH. Isocitrate + NADP+ <=> 2-Oxoglutarate + CO2 + NADPH + H+ (R00267, EC 1.1.1.42). Catalysed by isocitrate dehydrogenase: icd (JNUCC32_01330).
* NADP+ => NADPH. 6-Phospho-D-gluconate + NADP+ <=> D-Ribulose 5-phosphate + CO2 + NADPH + H+ (R01528, EC 1.1.1.44). Catalysed by 6-phosphogluconate dehydrogenase: gndA (JNUCC32_15830), gnd (JNUCC32_25120).
* Putrescine => Spermidine. S-Adenosylmethioninamine + Putrescine <=> 5'-Methylthioadenosine + Spermidine (R01920, EC 2.5.1.16). Catalysed by spermidine synthase: speE (JNUCC32_24570).
* Cadaverine => Aminopropylcadaverine. S-Adenosylmethioninamine + Cadaverine <=> 5'-Methylthioadenosine + Aminopropylcadaverine (R08359, EC 2.5.1.16). Catalysed by spermidine synthase: speE.
